AGORA 1.03 Campylobacter lari RM2100: Pyrimidine catabolism
Organism: Campylobacter lari RM2100
9 reactions and 4 genes.

reaction | equation | compartment | EC | gene rule | PMID
Deoxycytidine Deaminase | Deoxycytidine + H2O + H+ -> Deoxyuridine + Ammonium | cytosol | 3.5.4.5 | g.726.peg.1428 | -
Dihydropyrimidinase (5, 6-Dihydrouracil) | 5,6-dihydrouracil + H2O -> N-carbamoyl-beta-alaninate + H+ | cytosol | 3.5.2.2 | g.726.peg.581 | -
Dihydropyrimidinase (Dihydrothymine) | 5,6-dihydrothymine + H2O -> 3-Ureidoisobutyrate + H+ | cytosol | 3.5.2.2 | g.726.peg.581 | -
DUTP Diphosphatase | dUTP + H2O -> dUMP + H+ + Diphosphate | cytosol | 3.6.1.-, 3.6.1.23, 3.6.1.9 | g.726.peg.511 | -
5-Nucleotidase (dUMP) | dUMP + H2O -> Deoxyuridine + phosphate | cytosol | 3.1.3.5, 3.1.3.89 | g.726.peg.871 | -
5-Nucleotidase (UMP) | H2O + UMP -> phosphate + Uridine | cytosol | 3.1.3.5 | - | -
5-Nucleotidase (CMP) | CMP + H2O -> Cytidine + phosphate | cytosol | 3.1.3.5, 3.1.3.91 | - | -
Cytidine Deaminase | Cytidine + H2O + H+ -> Ammonium + Uridine | cytosol | 3.5.4.5 | g.726.peg.1428 | -
5-Nucleotidase (dTMP) | dTMP + H2O -> phosphate + Thymidine | cytosol | 3.1.3.35, 3.1.3.5, 3.1.3.89 | - | -